One subsystem of 883158.3 (emmamglass/ProbioticsAndWomensHealth), a genome-scale metabolic model of Prevotella micans F0438: 17 reactions and 15 genes.
The model file names no subsystems; reactions are grouped by the subsystem or pathway that their identifiers have in BiGG, VMH, KEGG or MetaCyc, so a group may be only a fragment of its pathway.
The model names genes by KEGG entries, such as pit:PIN17_A0842. These are probably homologs, not this organism's own genes.

- L-Cystine + H2O <-> Thiocysteine + NH3 + Pyruvate in the cytosol. L-Cystine L-Cysteine-Lyase (Deaminating) (EC 4.4.1.1, 4.4.1.8), encoded by pit:PIN17_A0842.
- (2R)-2-azaniumyl-4-{[(2R)-2-azaniumyl-2-carboxylatoethyl]sulfanyl}butanoate + H2O -> Homocysteine + NH3 + Pyruvate in the cytosol. Beta-cystathionase (EC 4.4.1.8), encoded by pit:PIN17_A0842.
- 5-Methyltetrahydrofolate + Homocysteine <-> L-Methionine + Tetrahydrofolate in the cytosol. 5-Methyltetrahydrofolate:L-homocysteine S-methyltransferase (EC 2.1.1.13), encoded by daa:AKL17_2636.
- 4-methylthio 2-oxobutyrate + L-Glutamate <-> L-Methionine + 2-Oxoglutarate in the cytosol. 2-keto-4-methylthiobutyrate transamination (EC 2.6.1.5, 2.6.1.57), encoded by mdv:C5Q96_00430.
- L-Cysteate + 2-Oxoglutarate <-> L-Glutamate + 3-Sulfopyruvate in the cytosol. L-Cysteate:2-oxoglutarate aminotransferase (EC 2.6.1.1), encoded by pdn:HMPREF9137_2312.
- 3-Sulfinoalanine + 2-Oxoglutarate <-> 3-Sulfinopyruvate + L-Glutamate in the cytosol. 3-Sulfino-L-Alanine:2-Oxoglutarate Aminotransferase (EC 2.6.1.1), encoded by pdn:HMPREF9137_2312.
- Mercaptopyruvate + L-Glutamate <-> 2-Oxoglutarate + L-Cysteine in the cytosol. CGT (EC 2.6.1.1, 2.6.1.3), encoded by pdn:HMPREF9137_2312.
- L-Cysteine + H2O -> Pyruvate + H2S + NH3 + H+ in the cytosol. L-Cysteine Hydrogen-Sulfide-Lyase (Deaminating; Pyruvate-Forming) (EC 4.1.99.1, 4.4.1.1, 4.4.1.28), encoded by pit:PIN17_A0842 or mvu:Metvu_0638.
- H2S + O-Acetyl-L-serine -> Acetate + L-Cysteine in the cytosol. Cysteine Synthase (EC 2.5.1.47, 2.5.1.65), encoded by pfla:Pflav_073950.
- (2R)-3-Sulfolactate + NAD <-> 3-Sulfopyruvate + NADH + H+ in the cytosol. (R)-2-hydroxyacid:NAD+ oxidoreductase (EC 1.1.1.272, 1.1.1.337), encoded by alq:C7Y71_008050.
- H2O + ATP + L-Methionine -> Phosphate + PPi + S-Adenosyl-L-methionine + H+ in the cytosol. Methionine Adenosyltransferase (EC 2.5.1.6), encoded by pdn:HMPREF9137_0431.
- S-Adenosyl-L-methionine + DNA cytosine <-> S-Adenosyl-homocysteine + DNA 5-methylcytosine + H+ in the cytosol. DNA (cytosine-5-)-methyltransferase (EC 2.1.1.37), encoded by flm:MY04_0657 or ank:AnaeK_3948 or bbd:Belba_2688.
- H2O + S-Adenosyl-homocysteine <-> S-Ribosylhomocysteine + Adenine in the cytosol. S-Adenosyl-L-homocysteine homocysteinylribohydrolase (EC 3.2.2.9), encoded by pdn:HMPREF9137_2054.
- 5-Methylthioadenosine + H2O <-> 5-Methylthio-D-ribose + Adenine in the cytosol. 5'-methylthioadenosine nucleosidase (EC 3.2.2.16, 3.2.2.9), encoded by pdn:HMPREF9137_2054.
- S-Ribosylhomocysteine -> N-(3-Oxododecanoyl)homoserine lactone + Homocysteine in the cytosol. S-(5-deoxy-D-ribos-5-yl)-L-homocysteine homocysteine-lyase[(4S)-4,5-dihydroxypentan-2,3-dione-forming] (EC 4.4.1.21), encoded by pfus:ADJ77_07760.
- H2O + L-Methionine + trdox <-> L-Methionine S-oxide + trdrd in the cytosol. L-methionine:oxidized-thioredoxin S-oxidoreductase (EC 1.8.4.13, 1.8.4.14), encoded by pit:PIN17_A0063.
- Acetyl-CoA + L-Serine <-> CoA + O-Acetyl-L-serine in the cytosol. Serine Acetyltransferase (EC 2.3.1.30), encoded by mpl:Mpal_1220.

Genes: flm:MY04_0657, ank:AnaeK_3948, bbd:Belba_2688, pit:PIN17_A0842, mvu:Metvu_0638, pdn:HMPREF9137_2054, mdv:C5Q96_00430, daa:AKL17_2636, pfla:Pflav_073950, pfus:ADJ77_07760, mpl:Mpal_1220, alq:C7Y71_008050, pdn:HMPREF9137_0431, pit:PIN17_A0063, pdn:HMPREF9137_2312

Subsystem: Cysteine and methionine metabolism